Lu2019 - Genome scale metabolic model for Saccharomyces cerevisiae - yeastGEM8.5.0 (BioModels BIOMD0000001063): Fructose and mannose metabolism
Organism: Saccharomyces cerevisiae
9 reactions and 12 genes.
The model assigns no subsystems; reactions are grouped by the KEGG pathway of their KEGG reaction, so a group may be only a fragment of its pathway.

- D-fructose 1-phosphate <=> D-glyceraldehyde + dihydroxyacetone phosphate in the cytoplasm. D-fructose 1-phosphate D-glyceraldehyde-3-phosphate-lyase (EC 4.1.2.13), encoded by FBA1.
- dihydroxyacetone phosphate <=> glyceraldehyde 3-phosphate in the cytoplasm. triose-phosphate isomerase (EC 5.3.1.1), encoded by TPI1. PMID 6759603.
- D-glucitol + NAD => D-fructose + H+ + NADH in the cytoplasm. D-sorbitol dehydrogenase (D-fructose producing) (EC 1.1.1.14), encoded by SOR2 or SOR1.
- NAD + Mannitol <=> D-fructose + H+ + NADH in the cytoplasm. D-Mannitol:NAD+ 2-oxidoreductase (EC 1.1.1.-), encoded by DSF1 or MAN2. added after new annotation (PR #142)
- ATP + D-fructose => ADP + H+ + beta-D-Fructose 6-phosphate in the cytoplasm. ATP:D-fructose 6-phosphotransferase (EC 2.7.1.1), encoded by NGK1 [YLR446W]. added after new annotation (PR #142)
- ATP + beta-D-Fructose 6-phosphate => ADP + beta-D-fructose 2,6-bisphosphate + H+ in the cytoplasm. ATP:D-fructose-6-phosphate 2-phosphotransferase (EC 2.7.1.105, 3.1.3.46), encoded by YLR345W. added after new annotation (PR #142)
- ATP + D-mannose => ADP + D-mannose 6-phosphate + H+ in the cytoplasm. hexokinase (D-mannose:ATP) (EC 2.7.1.1), encoded by NGK1 [YLR446W] or HXK1 or HXK2.
- D-mannose 1-phosphate <=> D-mannose 6-phosphate in the cytoplasm. phosphomannomutase (EC 5.4.2.8), encoded by SEC53.
- D-mannose 1-phosphate + GTP + H+ => diphosphate + GDP-alpha-D-mannose in the cytoplasm. mannose-1-phosphate guanylyltransferase (EC 2.7.7.13), encoded by PSA1.

Genes: FBA1, SOR2, SOR1, NGK1, HXK1, HXK2, PSA1, SEC53, TPI1, DSF1, MAN2, YLR345W